Transport in Limosilactobacillus reuteri
Subsystem of Lactobacillus reuteri strain TMW1.656 (Tjmoutinho/Lactobacillus), a genome-scale metabolic model of Limosilactobacillus reuteri. It holds 89 reactions and 69 genes.
The model file names no subsystems; reactions are grouped by the subsystem or pathway that their identifiers have in BiGG, VMH, KEGG or MetaCyc, so a group may be only a fragment of its pathway.

1. Urea transport via facilitate diffusion
   Urea [extracellular] <-> Urea [cytosol]
   Genes: 1598__SBML_DOT[SBML_DOT__peg_._1449

2. hydrogenase (ubiquinone-8: 2 protons), EC 1.18.99.1
   2 H+ [cytosol] + H2 [cytosol] + Ubiquinone-8 [cytosol] -> 2 H+ [extracellular] + Ubiquinol-8 [cytosol]
   Genes: 1598__SBML_DOT[SBML_DOT__peg_._349

3. L-methionine R-oxide transport via ABC system
   H2O [cytosol] + ATP [cytosol] + L-methionine R-oxide [extracellular] -> ADP [cytosol] + Phosphate [cytosol] + H+ [cytosol] + L-methionine R-oxide [cytosol]
   Genes: (1598__SBML_DOT[SBML_DOT__peg_._1018 or 1598__SBML_DOT[SBML_DOT__peg_._1461 or 1598__SBML_DOT[SBML_DOT__peg_._1965) and 1598__SBML_DOT[SBML_DOT__peg_._1963

4. Lead (Pb+2) ABC transporter
   H2O [cytosol] + ATP [cytosol] + Pb [cytosol] -> ADP [cytosol] + Phosphate [cytosol] + H+ [cytosol] + Pb [extracellular]
   Genes: 1598__SBML_DOT[SBML_DOT__peg_._1288 or 1598__SBML_DOT[SBML_DOT__peg_._1949 or 1598__SBML_DOT[SBML_DOT__peg_._282 or 1598__SBML_DOT[SBML_DOT__peg_._283

5. glycine transport in/out via proton symport, EC 2.A.3.1.-
   Glycine [extracellular] + H+ [extracellular] <-> Glycine [cytosol] + H+ [cytosol]
   Genes: 1598__SBML_DOT[SBML_DOT__peg_._1135 or 1598__SBML_DOT[SBML_DOT__peg_._1874

6. salicin transport via PEP:Pyr PTS
   Phosphoenolpyruvate [cytosol] + Salicin [extracellular] <-> Pyruvate [cytosol] + Salicin-6P [cytosol]
   Genes: 1598__SBML_DOT[SBML_DOT__peg_._1176 or 1598__SBML_DOT[SBML_DOT__peg_._305

7. D-glucosamine transport via PEP:Pyr PTS
   Phosphoenolpyruvate [cytosol] + GLUM [extracellular] <-> Pyruvate [cytosol] + D-Glucosamine phosphate [cytosol]
   Genes: 1598__SBML_DOT[SBML_DOT__peg_._1176 or 1598__SBML_DOT[SBML_DOT__peg_._305

8. D-fructose transport via PEP:Pyr PTS
   Phosphoenolpyruvate [cytosol] + D-Fructose [extracellular] <-> Pyruvate [cytosol] + D-fructose-1-phosphate [cytosol]
   Genes: 1598__SBML_DOT[SBML_DOT__peg_._1176 or 1598__SBML_DOT[SBML_DOT__peg_._305

9. mannitol transport via PEP:Pyr PTS
   Phosphoenolpyruvate [cytosol] + D-Mannitol [extracellular] <-> Pyruvate [cytosol] + D-mannitol-1-phosphate [cytosol]
   Genes: 1598__SBML_DOT[SBML_DOT__peg_._1176 or 1598__SBML_DOT[SBML_DOT__peg_._305

10. maltose transport via PEP:Pyr PTS
   Phosphoenolpyruvate [cytosol] + Maltose [extracellular] <-> Pyruvate [cytosol] + maltose-6-phosphate [cytosol]
   Genes: 1598__SBML_DOT[SBML_DOT__peg_._1176 or 1598__SBML_DOT[SBML_DOT__peg_._305

11. sucrose transport via PEP:Pyr PTS
   Phosphoenolpyruvate [cytosol] + Sucrose [extracellular] <-> Pyruvate [cytosol] + 6-Phosphosucrose [cytosol]
   Genes: 1598__SBML_DOT[SBML_DOT__peg_._1176 or 1598__SBML_DOT[SBML_DOT__peg_._305

12. Galactitol transport via PEP:Pyr PTS
   Phosphoenolpyruvate [cytosol] + Dulcose [extracellular] <-> Pyruvate [cytosol] + Galactitol 1-phosphate [cytosol]
   Genes: (1598__SBML_DOT[SBML_DOT__peg_._1176 or 1598__SBML_DOT[SBML_DOT__peg_._305) and 1598__SBML_DOT[SBML_DOT__peg_._1552

13. N-Acetyl-D-glucosamine transport via PEP:Pyr PTS
   Phosphoenolpyruvate [cytosol] + N-Acetyl-D-glucosamine [extracellular] <-> Pyruvate [cytosol] + N-Acetyl-D-glucosamine 6-phosphate [cytosol]
   Genes: 1598__SBML_DOT[SBML_DOT__peg_._1176 or 1598__SBML_DOT[SBML_DOT__peg_._305

14. arbutin transport via PEP:Pyr PTS
   Phosphoenolpyruvate [cytosol] + Ursin [extracellular] <-> Pyruvate [cytosol] + Arbutin-6P [cytosol]
   Genes: 1598__SBML_DOT[SBML_DOT__peg_._1176 or 1598__SBML_DOT[SBML_DOT__peg_._305

15. D-sorbitol transport via PEP:Pyr PTS
   Phosphoenolpyruvate [cytosol] + Sorbitol [extracellular] <-> Pyruvate [cytosol] + Sorbitol 6-phosphate [cytosol]
   Genes: 1598__SBML_DOT[SBML_DOT__peg_._1176 or 1598__SBML_DOT[SBML_DOT__peg_._305

16. D-mannose transport via PEP:Pyr PTS
   Phosphoenolpyruvate [cytosol] + D-Mannose [extracellular] <-> Pyruvate [cytosol] + D-mannose-6-phosphate [cytosol]
   Genes: 1598__SBML_DOT[SBML_DOT__peg_._1176 or 1598__SBML_DOT[SBML_DOT__peg_._305

17. D-glucose transport via PEP:Pyr PTS
   D-Glucose [extracellular] + Phosphoenolpyruvate [cytosol] <-> Pyruvate [cytosol] + D-glucose-6-phosphate [cytosol]
   Genes: 1598__SBML_DOT[SBML_DOT__peg_._1176 or 1598__SBML_DOT[SBML_DOT__peg_._305

18. trehalose transport via PEP:Pyr PTS
   Phosphoenolpyruvate [cytosol] + TRHL [extracellular] <-> Pyruvate [cytosol] + Trehalose 6-phosphate [cytosol]
   Genes: 1598__SBML_DOT[SBML_DOT__peg_._1176 or 1598__SBML_DOT[SBML_DOT__peg_._305

19. cellobiose transport via PEP:Pyr PTS
   Phosphoenolpyruvate [cytosol] + CELB [extracellular] <-> Pyruvate [cytosol] + cellobiose 6-phoshate [cytosol]
   Genes: 1598__SBML_DOT[SBML_DOT__peg_._2010

20. Cadmium-translocating P-type ATPase, EC 3.6.3.3, 3.6.3.46, 3.A.3.-.-
   H2O [cytosol] + ATP [cytosol] + Cd2+ [cytosol] -> ADP [cytosol] + Phosphate [cytosol] + H+ [cytosol] + Cd2+ [extracellular]
   Genes: 1598__SBML_DOT[SBML_DOT__peg_._1288 or 1598__SBML_DOT[SBML_DOT__peg_._1949 or 1598__SBML_DOT[SBML_DOT__peg_._282 or 1598__SBML_DOT[SBML_DOT__peg_._283

21. H2Ot5
   H2O [cytosol] -> H2O [extracellular]

22. Na+/glutamate symport
   L-Glutamate [extracellular] + Na+ [extracellular] <-> L-Glutamate [cytosol] + Na+ [cytosol]
   Genes: 1598__SBML_DOT[SBML_DOT__peg_._1591

23. 4-aminobutyrate/glutamate antiport
   L-Glutamate [extracellular] + GABA [cytosol] <-> L-Glutamate [cytosol] + GABA [extracellular]
   Genes: 1598__SBML_DOT[SBML_DOT__peg_._339 or 1598__SBML_DOT[SBML_DOT__peg_._340 or 1598__SBML_DOT[SBML_DOT__peg_._342

24. glycerol-3-phosphate transport in via proton symport
   H+ [extracellular] + Glycerol-3-phosphate [extracellular] <-> H+ [cytosol] + Glycerol-3-phosphate [cytosol]
   Genes: 1598__SBML_DOT[SBML_DOT__peg_._211

25. D-gluconate transport via proton symport, reversible
   H+ [extracellular] + GLCN [extracellular] <-> H+ [cytosol] + GLCN [cytosol]
   Genes: 1598__SBML_DOT[SBML_DOT__peg_._710

26. Ammonia transport via diffusion
   NH3 [extracellular] <-> NH3 [cytosol]
   Genes: 1598__SBML_DOT[SBML_DOT__peg_._1257 or 1598__SBML_DOT[SBML_DOT__peg_._1450

27. arginine/ornithine antiporter
   L-Arginine [extracellular] + Ornithine [cytosol] <-> L-Arginine [cytosol] + Ornithine [extracellular]
   Genes: 1598__SBML_DOT[SBML_DOT__peg_._1223 or 1598__SBML_DOT[SBML_DOT__peg_._1412 or 1598__SBML_DOT[SBML_DOT__peg_._1667 or 1598__SBML_DOT[SBML_DOT__peg_._294 or 1598__SBML_DOT[SBML_DOT__peg_._295

28. iron (II) transport via ABC system
   H2O [cytosol] + ATP [cytosol] + Fe2+ [extracellular] -> ADP [cytosol] + Phosphate [cytosol] + H+ [cytosol] + Fe2+ [cytosol]
   Genes: 1598__SBML_DOT[SBML_DOT__peg_._17

29. NMN permease
   Nicotinamide ribonucleotide [extracellular] <-> Nicotinamide ribonucleotide [cytosol]
   Genes: 1598__SBML_DOT[SBML_DOT__peg_._1479

30. phosphate-transporting ATPase, EC 3.6.3.27, 3.A.1.7.-, 7.3.2.1
   H2O [cytosol] + ATP [cytosol] + Phosphate [extracellular] <-> ADP [cytosol] + 2 Phosphate [cytosol] + H+ [cytosol]
   Genes: 1598__SBML_DOT[SBML_DOT__peg_._1433 and 1598__SBML_DOT[SBML_DOT__peg_._1434 and 1598__SBML_DOT[SBML_DOT__peg_._1436 and 1598__SBML_DOT[SBML_DOT__peg_._1437

31. nonpolar-amino-acid-transporting ATPase, EC 3.6.3.22
   H2O [cytosol] + ATP [cytosol] + L-Methionine [extracellular] -> ADP [cytosol] + Phosphate [cytosol] + L-Methionine [cytosol] + H+ [cytosol]
   Genes: (1598__SBML_DOT[SBML_DOT__peg_._1018 or 1598__SBML_DOT[SBML_DOT__peg_._1461 or 1598__SBML_DOT[SBML_DOT__peg_._1965) and 1598__SBML_DOT[SBML_DOT__peg_._1963

32. cytochrome oxidase bo3 (ubiquinol-8: 2.5 protons)
   0.5 O2 [cytosol] + 2.5 H+ [cytosol] + Ubiquinol-8 [cytosol] -> H2O [cytosol] + 2.5 H+ [extracellular] + Ubiquinone-8 [cytosol]
   Genes: 1598__SBML_DOT[SBML_DOT__peg_._349 and 1598__SBML_DOT[SBML_DOT__peg_._350

33. zinc transport via ABC system, EC 3.A.1.15.-, 7.2.2.s
   H2O [cytosol] + ATP [cytosol] + Zn2+ [extracellular] -> ADP [cytosol] + Phosphate [cytosol] + Zn2+ [cytosol] + H+ [cytosol]
   Genes: 1598__SBML_DOT[SBML_DOT__peg_._1994 or 1598__SBML_DOT[SBML_DOT__peg_._1995

34. NADH dehydrogenase (demethylmenaquinone-8 & 2.8 protons), EC 1.6.5.3
   NADH [cytosol] + 3.8 H+ [cytosol] + 2-Demethylmenaquinone 8 [cytosol] <-> NAD [cytosol] + 2.8 H+ [extracellular] + 2-Demethylmenaquinol 8 [cytosol]
   Genes: 1598__SBML_DOT[SBML_DOT__peg_._85 or 1598__SBML_DOT[SBML_DOT__peg_._87

35. D-serine transport via proton symport, EC 2.A.3.1.-
   H+ [extracellular] + D-Serine [extracellular] <-> H+ [cytosol] + D-Serine [cytosol]
   Genes: 1598__SBML_DOT[SBML_DOT__peg_._1135 or 1598__SBML_DOT[SBML_DOT__peg_._1874

36. SERt2, EC 2.A.42.-.-
   L-Serine [extracellular] + H+ [extracellular] <-> L-Serine [cytosol] + H+ [cytosol]
   Genes: 1598__SBML_DOT[SBML_DOT__peg_._1135 or 1598__SBML_DOT[SBML_DOT__peg_._1874

37. D-methionine transport via ABC system, EC 7.4.2.j
   H2O [cytosol] + ATP [cytosol] + D-Methionine [extracellular] -> ADP [cytosol] + Phosphate [cytosol] + H+ [cytosol] + D-Methionine [cytosol]
   Genes: (1598__SBML_DOT[SBML_DOT__peg_._1018 or 1598__SBML_DOT[SBML_DOT__peg_._1461 or 1598__SBML_DOT[SBML_DOT__peg_._1965) and 1598__SBML_DOT[SBML_DOT__peg_._1963

38. Xanthine ion-coupled transport, EC 2.A.40.-.-
   H+ [extracellular] + XAN [extracellular] <-> H+ [cytosol] + XAN [cytosol]
   Genes: 1598__SBML_DOT[SBML_DOT__peg_._1665

39. NADH dehydrogenase (ubiquinone-8 & 3.5 protons), EC 1.6.5.3
   NADH [cytosol] + 4.5 H+ [cytosol] + Ubiquinone-8 [cytosol] <-> NAD [cytosol] + 3.5 H+ [extracellular] + Ubiquinol-8 [cytosol]
   Genes: 1598__SBML_DOT[SBML_DOT__peg_._85 or 1598__SBML_DOT[SBML_DOT__peg_._87

40. riboflavin transport in via proton symport
   H+ [extracellular] + Riboflavin [extracellular] <-> H+ [cytosol] + Riboflavin [cytosol]
   Genes: 1598__SBML_DOT[SBML_DOT__peg_._670

41. D-alanine transport via proton symport, EC 2.A.3.1.-
   H+ [extracellular] + D-Alanine [extracellular] <-> H+ [cytosol] + D-Alanine [cytosol]
   Genes: (1598__SBML_DOT[SBML_DOT__peg_._1135 or 1598__SBML_DOT[SBML_DOT__peg_._1874) or (1598__SBML_DOT[SBML_DOT__peg_._1135 or 1598__SBML_DOT[SBML_DOT__peg_._1874)

42. D-galactose transport in via proton symport
   H+ [extracellular] + Galactose [extracellular] <-> H+ [cytosol] + Galactose [cytosol]
   Genes: 1598__SBML_DOT[SBML_DOT__peg_._234

43. Na+/malate symporter
   L-Malate [extracellular] + Na+ [extracellular] <-> L-Malate [cytosol] + Na+ [cytosol]
   Genes: 1598__SBML_DOT[SBML_DOT__peg_._1397

44. Maltose permease MAL31, EC 2.A.56.-.-
   H+ [extracellular] + L-Malate [extracellular] <-> H+ [cytosol] + L-Malate [cytosol]
   Genes: 1598__SBML_DOT[SBML_DOT__peg_._1397

45. L-lysine reversible transport via proton symport
   L-Lysine [extracellular] + H+ [extracellular] <-> L-Lysine [cytosol] + H+ [cytosol]
   Genes: 1598__SBML_DOT[SBML_DOT__peg_._1365 or 1598__SBML_DOT[SBML_DOT__peg_._1366

46. ATP phosphohydrolase (ferric-ion-transporting), EC 3.6.3.30, 7.2.2.e
   H2O [cytosol] + ATP [cytosol] + fe3 [extracellular] -> ADP [cytosol] + Phosphate [cytosol] + H+ [cytosol] + fe3 [cytosol]

47. Proton sodium antiport
   H+ [cytosol] + Na+ [extracellular] <-> H+ [extracellular] + Na+ [cytosol]
   Genes: (1598__SBML_DOT[SBML_DOT__peg_._1975 or 1598__SBML_DOT[SBML_DOT__peg_._1976) or 1598__SBML_DOT[SBML_DOT__peg_._1545 or (1598__SBML_DOT[SBML_DOT__peg_._1545 and 1598__SBML_DOT[SBML_DOT__peg_._1935)

48. manganese transport in via proton symport, EC 2.A.55.-.-
   Mn2+ [extracellular] + H+ [extracellular] -> Mn2+ [cytosol] + H+ [cytosol]
   Genes: 1598__SBML_DOT[SBML_DOT__peg_._1422 or 1598__SBML_DOT[SBML_DOT__peg_._1706

49. cobalt transport in/out via permease (no H+)
   Co2+ [cytosol] <-> Co2+ [extracellular]
   Genes: 1598__SBML_DOT[SBML_DOT__peg_._1663

50. Nitrate reductase (Ubiquinol-8), EC 1.7.99.4
   2 H+ [cytosol] + Nitrate [cytosol] + Ubiquinol-8 [cytosol] -> H2O [cytosol] + 2 H+ [extracellular] + Nitrite [cytosol] + Ubiquinone-8 [cytosol]
   Genes: (1598__SBML_DOT[SBML_DOT__peg_._439 or 1598__SBML_DOT[SBML_DOT__peg_._440 or 1598__SBML_DOT[SBML_DOT__peg_._441 or 1598__SBML_DOT[SBML_DOT__peg_._442) and (1598__SBML_DOT[SBML_DOT__peg_._443 or 1598__SBML_DOT[SBML_DOT__peg_._444) and 1598__SBML_DOT[SBML_DOT__peg_._437 and 1598__SBML_DOT[SBML_DOT__peg_._438

51. Nitrate reductase (Menaquinol-8)
   2 H+ [cytosol] + Nitrate [cytosol] + Menaquinol 8 [cytosol] <-> H2O [cytosol] + 2 H+ [extracellular] + Nitrite [cytosol] + Menaquinone 8 [cytosol]
   Genes: (1598__SBML_DOT[SBML_DOT__peg_._439 or 1598__SBML_DOT[SBML_DOT__peg_._440 or 1598__SBML_DOT[SBML_DOT__peg_._441 or 1598__SBML_DOT[SBML_DOT__peg_._442) and (1598__SBML_DOT[SBML_DOT__peg_._443 or 1598__SBML_DOT[SBML_DOT__peg_._444) and 1598__SBML_DOT[SBML_DOT__peg_._437 and 1598__SBML_DOT[SBML_DOT__peg_._438

52. NADH dehydrogenase (menaquinone-8 & 2 protons), EC 1.6.5.3
   NADH [cytosol] + 3 H+ [cytosol] + Menaquinone 8 [cytosol] -> NAD [cytosol] + 2 H+ [extracellular] + Menaquinol 8 [cytosol]
   Genes: 1598__SBML_DOT[SBML_DOT__peg_._85 or 1598__SBML_DOT[SBML_DOT__peg_._87

53. cytochrome oxidase bd (menaquinol-8: 2 protons)
   0.5 O2 [cytosol] + 2 H+ [cytosol] + Menaquinol 8 [cytosol] -> H2O [cytosol] + 2 H+ [extracellular] + Menaquinone 8 [cytosol]
   Genes: 1598__SBML_DOT[SBML_DOT__peg_._349 or 1598__SBML_DOT[SBML_DOT__peg_._350

54. L-methionine S-oxide transport via ABC system
   H2O [cytosol] + ATP [cytosol] + L-Methionine S-oxide [extracellular] -> ADP [cytosol] + Phosphate [cytosol] + H+ [cytosol] + L-Methionine S-oxide [cytosol]
   Genes: (1598__SBML_DOT[SBML_DOT__peg_._1018 or 1598__SBML_DOT[SBML_DOT__peg_._1461 or 1598__SBML_DOT[SBML_DOT__peg_._1965) and 1598__SBML_DOT[SBML_DOT__peg_._1963

55. chlorideion transport out via diffusion
   Cl- [cytosol] <-> Cl- [extracellular]
   Genes: 1598__SBML_DOT[SBML_DOT__peg_._475

56. Transport of a-ketoglutarate, extracellular, EC 2.A.1.6.-
   2-Oxoglutarate [extracellular] + H+ [extracellular] <-> 2-Oxoglutarate [cytosol] + H+ [cytosol]
   Genes: 1598__SBML_DOT[SBML_DOT__peg_._1397

57. Mercury (Hg+2) ABC transporter
   H2O [cytosol] + ATP [cytosol] + Hg2+ [cytosol] -> ADP [cytosol] + Phosphate [cytosol] + H+ [cytosol] + Hg2+ [extracellular]
   Genes: 1598__SBML_DOT[SBML_DOT__peg_._1288 or 1598__SBML_DOT[SBML_DOT__peg_._1949 or 1598__SBML_DOT[SBML_DOT__peg_._282 or 1598__SBML_DOT[SBML_DOT__peg_._283

58. Hypoxanthine ion-coupled transport
   H+ [extracellular] + HYXN [extracellular] <-> H+ [cytosol] + HYXN [cytosol]
   Genes: 1598__SBML_DOT[SBML_DOT__peg_._337

59. Biotin ABC transporter
   H2O [cytosol] + ATP [cytosol] + BIOT [extracellular] -> ADP [cytosol] + Phosphate [cytosol] + H+ [cytosol] + BIOT [cytosol]
   Genes: 1598__SBML_DOT[SBML_DOT__peg_._644

60. O2 transport via diffusion
   O2 [extracellular] <-> O2 [cytosol]

61. Uracil permease, EC 2.A.40.-.-
   H+ [extracellular] + Uracil [extracellular] <-> H+ [cytosol] + Uracil [cytosol]
   Genes: 1598__SBML_DOT[SBML_DOT__peg_._309

62. ATP phosphohydrolase (polar-amino-acid-importing), EC 3.6.3.21, 7.4.2.1
   H2O [cytosol] + ATP [cytosol] + L-Glutamine [extracellular] -> ADP [cytosol] + Phosphate [cytosol] + L-Glutamine [cytosol] + H+ [cytosol]
   Genes: 1598__SBML_DOT[SBML_DOT__peg_._1378

63. Potassium uptake, EC 1.A.1.-.-
   K+ [extracellular] <-> K+ [cytosol]
   Genes: 1598__SBML_DOT[SBML_DOT__peg_._392

64. thiamine transport via ABC system, EC 7.6.2.p
   H2O [cytosol] + ATP [cytosol] + Thiamin [extracellular] -> ADP [cytosol] + Phosphate [cytosol] + H+ [cytosol] + Thiamin [cytosol]
   Genes: 1598__SBML_DOT[SBML_DOT__peg_._1542 and 1598__SBML_DOT[SBML_DOT__peg_._1543

65. CO2 transporter via diffusion
   CO2 [extracellular] <-> CO2 [cytosol]

66. 4-Hydroxybenzoate transport via proton symport
   H+ [extracellular] + 4-Hydroxybenzoate [extracellular] -> H+ [cytosol] + 4-Hydroxybenzoate [cytosol]

67. CoA transporter
   CoA [extracellular] -> CoA [cytosol]

68. Menaquinone transport
   Menaquinone 7 [extracellular] -> Menaquinone 7 [cytosol]

69. Heme transport via ABC system
   H2O [cytosol] + ATP [cytosol] + Heme [extracellular] -> ADP [cytosol] + Phosphate [cytosol] + Heme [cytosol] + H+ [cytosol]

70. L-valine transport in via proton symport
   H+ [extracellular] + L-Valine [extracellular] -> H+ [cytosol] + L-Valine [cytosol]

71. sulfate transport in via proton symport, EC 2.A.53.-.-
   Sulfate [extracellular] + H+ [extracellular] -> Sulfate [cytosol] + H+ [cytosol]

72. calcium transport in/out via proton antiporter, EC 2.A.19.-.-
   Ca2+ [extracellular] + H+ [cytosol] -> Ca2+ [cytosol] + H+ [extracellular]

73. oxidized glutathione irreversible uniport
   Oxidized glutathione [extracellular] -> Oxidized glutathione [cytosol]

74. Dephospho-CoA transporter
   2 H+ [extracellular] + Dephospho-CoA [extracellular] -> 2 H+ [cytosol] + Dephospho-CoA [cytosol]

75. spermidine transport via ABC system, EC 3.6.3.31
   H2O [cytosol] + ATP [cytosol] + Spermidine [extracellular] -> ADP [cytosol] + Phosphate [cytosol] + H+ [cytosol] + Spermidine [cytosol]

76. folate transport via proton simport
   H+ [extracellular] + Folate [extracellular] -> H+ [cytosol] + Folate [cytosol]

77. Branched chain amino acid:H+ symporter (Isoleucine)
   H+ [extracellular] + L-Isoleucine [extracellular] -> H+ [cytosol] + L-Isoleucine [cytosol]

78. HISt2
   H+ [extracellular] + L-Histidine [extracellular] -> H+ [cytosol] + L-Histidine [cytosol]

79. TYRt6, EC 2.A.3.1.-
   H+ [extracellular] + L-Tyrosine [extracellular] -> H+ [cytosol] + L-Tyrosine [cytosol]

80. PHEt6, EC 2.A.3.1.-
   L-Phenylalanine [extracellular] + H+ [extracellular] -> L-Phenylalanine [cytosol] + H+ [cytosol]

81. nonpolar-amino-acid-transporting ATPase, EC 3.6.3.22
   H2O [cytosol] + ATP [cytosol] + L-Leucine [extracellular] -> ADP [cytosol] + Phosphate [cytosol] + H+ [cytosol] + L-Leucine [cytosol]

82. ATP phosphohydrolase (polar-amino-acid-importing), EC 3.6.3.21
   H2O [cytosol] + ATP [cytosol] + L-Cysteine [extracellular] -> ADP [cytosol] + Phosphate [cytosol] + H+ [cytosol] + L-Cysteine [cytosol]

83. Guanosine ion-coupled transport
   H+ [extracellular] + Guanosine [extracellular] -> H+ [cytosol] + Guanosine [cytosol]

84. Octadecanoate transport via proton symport
   H+ [extracellular] + ocdca [extracellular] -> H+ [cytosol] + ocdca [cytosol]

85. L-tryptophan transport in via proton symport, EC 2.A.3.1.-
   L-Tryptophan [extracellular] + H+ [extracellular] -> L-Tryptophan [cytosol] + H+ [cytosol]

86. Copper transport via ABC system
   H2O [cytosol] + ATP [cytosol] + Cu2+ [extracellular] -> ADP [cytosol] + Phosphate [cytosol] + Cu2+ [cytosol] + H+ [cytosol]
   Genes: 1598__SBML_DOT[SBML_DOT__peg_._1288 or 1598__SBML_DOT[SBML_DOT__peg_._1949 or 1598__SBML_DOT[SBML_DOT__peg_._282 or 1598__SBML_DOT[SBML_DOT__peg_._283

87. Copper-transporting ATPase, EC 3.6.3.-, 3.6.3.4, 3.A.3.-.-
   H2O [cytosol] + ATP [cytosol] + Cu2+ [cytosol] -> ADP [cytosol] + Phosphate [cytosol] + Cu2+ [extracellular] + H+ [cytosol]
   Genes: 1598__SBML_DOT[SBML_DOT__peg_._1288 or 1598__SBML_DOT[SBML_DOT__peg_._1949 or 1598__SBML_DOT[SBML_DOT__peg_._282 or 1598__SBML_DOT[SBML_DOT__peg_._283

88. Mg2+-importing ATPase, EC 3.6.3.2, 7.2.2.m
   H2O [cytosol] + ATP [cytosol] + Mg [extracellular] -> ADP [cytosol] + Phosphate [cytosol] + H+ [cytosol] + Mg [cytosol]

89. magnesium transport in/out via permease (no H+), EC 1.A.35.-.-
   Mg [cytosol] <-> Mg [extracellular]
   Genes: 1598__SBML_DOT[SBML_DOT__peg_._1663